Exchange and demand reactions in Homo sapiens
Subsystem of NCI_H322M_Zielinski_2017_core (PhysiCelldFBA/dfba_sbml_models), a genome-scale metabolic model of Homo sapiens. It holds 35 reactions.

Boundary reactions, extracellular space, leaves the system: L-Alanine; Citrate; CO2; L-Glutamate; L-Lactate; L-Proline; Urea; L-Malate.

Boundary reactions, extracellular space, both ways: L-Arginine; L-Asparagine; Choline; Chloride; H+; H2O; potassium; Sodium; Ammonium; Phosphate.

Boundary reactions, extracellular space, enters the system: L-Aspartate; D-Glucose; L-Glutamine; Glycine; L-Isoleucine; L-Leucine; L-Lysine; O2; Ornithine; L-Phenylalanine; L-Serine; L-Threonine; L-Tryptophan; L-Tyrosine; L-Valine.

Boundary reactions, cytosol, enters the system: Guanidinoacetate; Tyr-194 of apo-glycogenin protein (primer for glycogen synthesis).